One subsystem of KBase model GCF_000185905.1, a genome-scale metabolic model of Mesorhizobium ciceri biovar biserrulae WSM1271: 4 reactions and 4 genes.
The model file names no subsystems; reactions are grouped by the subsystem or pathway that their identifiers have in BiGG, VMH, KEGG or MetaCyc, so a group may be only a fragment of its pathway.

- APS + trdrd → AMP + H+ + Sulfite + trdox in the cytosol. AMP,sulfite:thioredoxin-disulfide oxidoreductase(adenosine-5'-phosphosulfate-forming) (EC 1.8.4.10), encoded by Mesci_1719. KEGG R07176.
- 3 H2O + 3 NADP + H2S ⇌ 3 NADPH + 3 H+ + Sulfite in the cytosol. hydrogen-sulfide:NADP+ oxidoreductase (EC 1.8.1.2, 1.8.2.2), encoded by Mesci_1718. KEGG R00858.
- 3-phosphoadenylylsulfate + trdrd → Adenosine 3-5-bisphosphate + H+ + Sulfite + trdox in the cytosol. adenosine 3',5'-bisphosphate,sulfite:oxidized-thioredoxin oxidoreductase (3'-phosphoadenosine-5'-phosphosulfate -forming) (EC 1.8.4.8), encoded by Mesci_1719. KEGG R02021.
- O2 + FMNH2 + methanesulfonate → H2O + FMN + Formaldehyde + H+ + Sulfite in the cytosol. FMNH2-dependent monooxygenase (methanesulfonate) (EC 1.14.14.34), encoded by Mesci_0291 and Mesci_0849.

Genes: Mesci_1719, Mesci_0291, Mesci_0849, Mesci_1718

Subsystem: Sulfur metabolism